pentose phosphate pathway (non-oxidative branch) II in Prevotella sp.
Subsystem of Prevotella_sp._TF2-5_[PrespTF25_FD]-draft (thh32/MiMiC2), a genome-scale metabolic model of Prevotella sp.. It holds 9 reactions and 2 genes.

- D-fructose-6-phosphate + Glyceraldehyde3-phosphate <=> D-Xylulose5-phosphate + D-Erythrose4-phosphate in the cytosol. D-Fructose 6-phosphate:D-glyceraldehyde-3-phosphate glycolaldehyde transferase (EC 2.2.1.1), encoded by scaffold00006_5303_6205 or scaffold00013_50752_51672.
- Glyceraldehyde3-phosphate + Sedoheptulose7-phosphate <=> ribose-5-phosphate + D-Xylulose5-phosphate in the cytosol. Sedoheptulose-7-phosphate:D-glyceraldehyde-3-phosphate glycolaldehyde transferase (EC 2.2.1.1), encoded by scaffold00006_5303_6205 or scaffold00013_50752_51672.
- ribose-5-phosphate + Aminofructose 6-phosphate <=> Sedoheptulose7-phosphate + Iminoerythrose 4-phosphate in the cytosol. sedoheptulose-7-phosphate:D-glyceraldehyde-3-phosphate glycolaldehydetransferase (EC 2.2.1.1), encoded by scaffold00006_5303_6205 or scaffold00013_50752_51672.
- Sedoheptulose7-phosphate + TPP <=> ribose-5-phosphate + 2-(1,2-Dihydroxyethyl)-TPP in the cytosol. D-Sedoheptulose-7-phosphate:thiamin diphosphate glycolaldehydetransferase (EC 2.2.1.1), encoded by scaffold00006_5303_6205 or scaffold00013_50752_51672.
- D-Xylulose5-phosphate + TPP <=> Glyceraldehyde3-phosphate + 2-(1,2-Dihydroxyethyl)-TPP in the cytosol. D-xylulose-5-phosphate:thiamin diphosphate glycolaldehydetransferase (EC 2.2.1.1), encoded by scaffold00006_5303_6205 or scaffold00013_50752_51672.
- Glyceraldehyde3-phosphate + Sedoheptulose7-phosphate <=> D-Xylulose5-phosphate + alpha-D-Ribose 5-phosphate in the cytosol. Sedoheptulose-7-phosphate:D-glyceraldehyde-3-phosphate glycolaldehyde transferase (EC 2.2.1.1), encoded by scaffold00006_5303_6205 or scaffold00013_50752_51672.
- Glyceraldehyde3-phosphate + 6-O-phosphonato-beta-D-fructofuranose <=> D-Xylulose5-phosphate + D-Erythrose4-phosphate in the cytosol. beta-D-Fructose 6-phosphate:D-glyceraldehyde-3-phosphate glycolaldehyde transferase (EC 2.2.1.1), encoded by scaffold00006_5303_6205 or scaffold00013_50752_51672.
- Aminofructose 6-phosphate + alpha-D-Ribose 5-phosphate <=> Sedoheptulose7-phosphate + Iminoerythrose 4-phosphate in the cytosol. sedoheptulose-7-phosphate:D-glyceraldehyde-3-phosphate glycolaldehydetransferase (EC 2.2.1.1), encoded by scaffold00006_5303_6205 or scaffold00013_50752_51672.
- Sedoheptulose7-phosphate + TPP <=> 2-(1,2-Dihydroxyethyl)-TPP + alpha-D-Ribose 5-phosphate in the cytosol. D-Sedoheptulose-7-phosphate:thiamin diphosphate glycolaldehydetransferase (EC 2.2.1.1), encoded by scaffold00006_5303_6205 or scaffold00013_50752_51672.